Model Exported from COBRA Toolbox (emilpaulitz/PCM): Shikimate Pathway
Organism: an organism or community that the file does not name
7 reactions and 8 genes.

- 5-Enolpyruvyl-shikimate-3-phosphate → Orthophosphate + Chorismate in the chloroplast. 5-O-(1-Carboxyvinyl)-3-phosphoshikimate phosphate-lyase (chorismate-forming) (EC 4.2.3.5), encoded by ATTsu_0_1G44880.
- H2O, water + Phosphoenolpyruvate + Erythrose 4-phosphate ⇌ Orthophosphate + 3-Deoxy-D-arabino-heptulosonate-7-phosphate in the chloroplast. Phosphoenolpyruvate:D-erythrose-4-phosphate C-(1-carboxyvinyl)transferase (phosphate hydrolysing, 2-carboxy-2-oxoethyl-forming) (EC 2.5.1.54), encoded by ATTsu_0_1G30790 or ATTsu_0_4G40780 or ATTsu_0_4G47200.
- 3-Deoxy-D-arabino-heptulosonate-7-phosphate → Orthophosphate + 3-Dehydroquinate in the chloroplast. 2-Dehydro-3-deoxy-D-arabino-heptonate 7-phosphate phosphate-lyase (cyclyzing) (EC 4.2.3.4), encoded by ATTsu_0_5G64950.
- 3-Dehydroquinate ⇌ H2O, water + 3-Dehydroshikimate in the chloroplast. 3-dehydroquinate hydro-lyase (EC 4.2.1.10), encoded by ATTsu_0_3G15630.
- Nicotinamide adenine dinucleotide phosphate - reduced + H+, proton + 3-Dehydroshikimate → Nicotinamide adenine dinucleotide phosphate + Shikimate in the chloroplast. shikimate:NADP+ 3-oxidoreductase (EC 1.1.1.25, 1.1.1.282), encoded by ATTsu_0_3G15630.
- Adenosine 5-triphosphate + Shikimate → Adenosine 5-diphosphate + H+, proton + Shikimate 3-phosphate in the chloroplast. SA kinase (EC 2.7.1.71), no gene assigned.
- Phosphoenolpyruvate + Shikimate 3-phosphate ⇌ Orthophosphate + 5-Enolpyruvyl-shikimate-3-phosphate in the chloroplast. phosphoenolpyruvate:3-phosphoshikimate 5-O-(1-carboxyvinyl)-transferase (EC 2.5.1.19), encoded by ATTsu_0_1G44890 or ATTsu_0_2G44490.

Genes: ATTsu_0_1G44880, ATTsu_0_1G30790, ATTsu_0_4G40780, ATTsu_0_4G47200, ATTsu_0_3G15630, ATTsu_0_5G64950, ATTsu_0_1G44890, ATTsu_0_2G44490